Butanoate metabolism in an organism or community that the file does not name
Subsystem of Skeletal Muscle ['T3(81416)'] (ACabbia/tissueModels-distance), a genome-scale metabolic model of an organism or community that the file does not name. It holds 3 reactions and 9 genes.
The model file names no subsystems; reactions are grouped by the subsystem or pathway that their identifiers have in BiGG, VMH, KEGG or MetaCyc, so a group may be only a fragment of its pathway.

reaction | equation | compartment | EC | gene rule | PMID
acyl-CoA dehydrogenase (butanoyl-CoA), mitochondrial | butyryl-CoA(4-) + FAD → crotonoyl-CoA(4-) + FADH2(2-) | mitochondrion | 1.3.3.6, 1.3.8.1, 1.3.8.7 | HGNC:21497 or HGNC:21597 or HGNC:30211 or HGNC:87 or HGNC:89 or HGNC:90 or HGNC:91 | -
3-hydroxybutyryl-CoA dehydratase, mitochondrial | crotonoyl-CoA(4-) + H2O ⇌ (R)-3-hydroxybutanoyl-CoA(4-) | mitochondrion | 4.2.1.55 | HGNC:23408 | -
(R)-3-Hydroxybutanoate:NAD+ oxidoreductase | (R)-3-hydroxybutyrate + NAD(1-) ⇌ acetoacetate + H+ + NADH(2-) | mitochondrion | 1.1.1.30 | HGNC:1027 | -

Genes: HGNC:23408, HGNC:21497, HGNC:21597, HGNC:30211, HGNC:87, HGNC:89, HGNC:90, HGNC:91, HGNC:1027